One subsystem of Lactobacillus_reuteri_MM2_3_ (opencobra/cobratoolbox), a genome-scale metabolic model of Limosilactobacillus reuteri MM2-3: 11 reactions and 4 genes.

1. Maltodextrin glucosidase (dextrin)
   5 H2O + Dextrin -> 6 D-glucose  (cytosol)
   Genes: 585517.3.peg.489

2. Maltose phosphorylase
   phosphate + Maltose <-> D-glucose + beta D-Glucose 1-phosphate  (cytosol)
   Genes: 585517.3.peg.461

3. alpha,alpha-Trehalose:orthophosphate beta-D-glucosyltransferase
   phosphate + Trehalose <-> D-glucose + beta D-Glucose 1-phosphate  (cytosol)
   Genes: 585517.3.peg.461

4. Isomaltose 6-alpha-D-glucanohydrolase
   H2O + Isomaltose, Brachiose -> 2 D-glucose  (cytosol)
   Genes: 585517.3.peg.489

5. Maltodextrin glucosidase (maltoheptaose), EC 3.2.1.20
   H2O + maltoheptaose -> D-glucose + Maltohexaose  (cytosol)
   Genes: 585517.3.peg.489

6. Maltodextrin glucosidase (maltohexaose), EC 3.2.1.20
   H2O + Maltohexaose -> D-glucose + maltopentaose  (cytosol)
   Genes: 585517.3.peg.489

7. Maltodextrin glucosidase (maltopentaose), EC 3.2.1.20, 3.2.1.74
   H2O + maltopentaose -> D-glucose + Maltotetraose  (cytosol)
   Genes: 585517.3.peg.489

8. Maltodextrin glucosidase (maltotetraose)
   H2O + Maltotetraose -> D-glucose + maltotriose  (cytosol)
   Genes: 585517.3.peg.489

9. Maltodextrin glucosidase (maltotriose), EC 3.2.1.20
   H2O + maltotriose -> D-glucose + Maltose  (cytosol)
   Genes: 585517.3.peg.489

10. alpha-glucosidase, EC 3.2.1.20
   H2O + Maltose -> 2 D-glucose  (cytosol)
   Genes: 585517.3.peg.489 or 585517.3.peg.782

11. maltose O-acetyltransferase, EC 2.3.1.79
   Acetyl-CoA + Maltose <-> CoA + Acetyl-maltose  (cytosol)
   Genes: 585517.3.peg.1086

Subsystem: Starch and sucrose metabolism